Inositol phosphate metabolism in Staphylococcus epidermidis ATCC 12228
Subsystem of AGORA 1.03 Staphylococcus epidermidis ATCC 12228, a genome-scale metabolic model of Staphylococcus epidermidis ATCC 12228. It holds 3 reactions and 1 gene.

1. Myo-Inositol 1-Phosphatase (MI1PP), EC 3.1.3.25
   H2O + 1D-myo-inositol 1-phosphate(2-) -> myo-inositol + phosphate  (cytosol)
   Genes: g.165.peg.2129

2. Myo-Inositol 3-Phosphatase (MI3PP), EC 3.1.3.25
   H2O + 1D-myo-inositol 3-phosphate(2-) -> myo-inositol + phosphate  (cytosol)
   Genes: g.165.peg.2129

3. Myo-Inositol 4-Phosphatase (MI4PP), EC 3.1.3.25
   H2O + 1D-myo-inositol 4-phosphate(2-) -> myo-inositol + phosphate  (cytosol)
   Genes: g.165.peg.2129